Metabolic pathways - Micrococcus yunnanensis (part 2 of 6)
KEGG pathway myu01100
Organism: Micrococcus yunnanensis (Prokaryotes > Bacteria > Actinomycetota > Micrococcus)
Derived from the reference map by orthology, which does not show that the pathway is active here.
Only part of this genome's gene assignments is listed here.

C5 isoprenoid biosynthesis, non-mevalonate pathway (module M00096, complete in this genome)
2. 1-Deoxy-D-xylulose 5-phosphate <=> 2-C-Methyl-D-erythritol 4-phosphate. 2-C-Methyl-D-erythritol 4-phosphate + NADP+ <=> 1-Deoxy-D-xylulose 5-phosphate + NADPH + H+ (R05688, EC 1.1.1.267). Catalysed by 1-deoxy-D-xylulose-5-phosphate reductoisomerase: dxr (M8233_03195).
3. 2-C-Methyl-D-erythritol 4-phosphate <=> 4-(Cytidine 5'-diphospho)-2-C-methyl-D-erythritol. 2-C-Methyl-D-erythritol 4-phosphate + CTP <=> 4-(Cytidine 5'-diphospho)-2-C-methyl-D-erythritol + Diphosphate (R05633, EC 2.7.7.60). Catalysed by 2-C-methyl-D-erythritol 4-phosphate cytidylyltransferase / 2-C-methyl-D-erythritol 2,4-cyclodiphosphate synthase: ispF (M8233_01655).
4. 4-(Cytidine 5'-diphospho)-2-C-methyl-D-erythritol <=> 2-Phospho-4-(cytidine 5'-diphospho)-2-C-methyl-D-erythritol. 4-(Cytidine 5'-diphospho)-2-C-methyl-D-erythritol + ATP <=> 2-Phospho-4-(cytidine 5'-diphospho)-2-C-methyl-D-erythritol + ADP (R05634, EC 2.7.1.148). Catalysed by 4-diphosphocytidyl-2-C-methyl-D-erythritol kinase: M8233_02470.
5. 2-Phospho-4-(cytidine 5'-diphospho)-2-C-methyl-D-erythritol <=> 2-C-Methyl-D-erythritol 2,4-cyclodiphosphate. 2-Phospho-4-(cytidine 5'-diphospho)-2-C-methyl-D-erythritol <=> 2-C-Methyl-D-erythritol 2,4-cyclodiphosphate + CMP (R05637, EC 4.6.1.12). Catalysed by 2-C-methyl-D-erythritol 4-phosphate cytidylyltransferase / 2-C-methyl-D-erythritol 2,4-cyclodiphosphate synthase: ispF.
6. 2-C-Methyl-D-erythritol 2,4-cyclodiphosphate <=> 1-Hydroxy-2-methyl-2-butenyl 4-diphosphate. 2-C-Methyl-D-erythritol 2,4-cyclodiphosphate + 2 Reduced ferredoxin <=> 1-Hydroxy-2-methyl-2-butenyl 4-diphosphate + H2O + 2 Oxidized ferredoxin (R08689, EC 1.17.7.1). Catalysed by (E)-4-hydroxy-3-methylbut-2-enyl-diphosphate synthase: ispG (M8233_03205). Alternatively: 1-Hydroxy-2-methyl-2-butenyl 4-diphosphate + H2O + Oxidized flavodoxin <=> 2-C-Methyl-D-erythritol 2,4-cyclodiphosphate + Reduced flavodoxin (R10859, EC 1.17.7.3). Catalysed by (E)-4-hydroxy-3-methylbut-2-enyl-diphosphate synthase: ispG.
7. 1-Hydroxy-2-methyl-2-butenyl 4-diphosphate <=> Isopentenyl diphosphate. 1-Hydroxy-2-methyl-2-butenyl 4-diphosphate + 2 Reduced ferredoxin + 2 H+ <=> Isopentenyl diphosphate + 2 Oxidized ferredoxin + H2O (R05884, EC 1.17.7.4). Catalysed by 4-hydroxy-3-methylbut-2-en-1-yl diphosphate reductase: M8233_07770.
8. Isopentenyl diphosphate <=> Dimethylallyl diphosphate (R01123, EC 5.3.3.2). Catalysed by isopentenyl-diphosphate Delta-isomerase: idi (M8233_10195).

Deoxyribonucleotide biosynthesis, ADP/GDP/CDP/UDP => dATP/dGTP/dCTP/dUTP (module M00053, complete in this genome)
1. ADP <=> dADP. dADP + Thioredoxin disulfide + H2O <=> Thioredoxin + ADP (R02017, EC 1.17.4.1). Catalysed by ribonucleoside-diphosphate reductase alpha chain: nrdE (M8233_04850); ribonucleoside-diphosphate reductase beta chain: nrdF (M8233_04855).
2. dADP <=> dATP. ATP + dADP <=> ADP + dATP (R01137, EC 2.7.4.6). Catalysed by nucleoside-diphosphate kinase: ndk (M8233_04705).
3. New starting compound: GDP <=> dGDP. dGDP + Thioredoxin disulfide + H2O <=> GDP + Thioredoxin (R02019, EC 1.17.4.1). Catalysed by ribonucleoside-diphosphate reductase alpha chain: nrdE; ribonucleoside-diphosphate reductase beta chain: nrdF.
4. dGDP <=> dGTP. ATP + dGDP <=> ADP + dGTP (R01857, EC 2.7.4.6). Catalysed by nucleoside-diphosphate kinase: ndk.
5. New starting compound: CDP <=> dCDP. dCDP + Thioredoxin disulfide + H2O <=> Thioredoxin + CDP (R02024, EC 1.17.4.1). Catalysed by ribonucleoside-diphosphate reductase alpha chain: nrdE; ribonucleoside-diphosphate reductase beta chain: nrdF.
6. dCDP <=> dCTP. ATP + dCDP <=> ADP + dCTP (R02326, EC 2.7.4.6). Catalysed by nucleoside-diphosphate kinase: ndk.
7. New starting compound: UDP <=> dUDP. dUDP + Thioredoxin disulfide + H2O <=> Thioredoxin + UDP (R02018, EC 1.17.4.1). Catalysed by ribonucleoside-diphosphate reductase alpha chain: nrdE; ribonucleoside-diphosphate reductase beta chain: nrdF.
8. dUDP <=> dUTP. ATP + dUDP <=> ADP + dUTP (R02331, EC 2.7.4.6). Catalysed by nucleoside-diphosphate kinase: ndk.

Methylcitrate cycle (module M00982, complete in this genome)
1. Oxaloacetate + Propanoyl-CoA <=> 2-Methylcitrate. 2-Methylcitrate + CoA <=> Propanoyl-CoA + Oxaloacetate + H2O (R00931, EC 2.3.3.5). Catalysed by 2-methylcitrate synthase: M8233_06800.
2. 2-Methylcitrate <=> 2-Methyl-trans-aconitate. Reaction R11263.
3. 2-Methyl-trans-aconitate <=> (Z)-But-2-ene-1,2,3-tricarboxylate. Reaction R11264.
Alternative to steps 2-3: 2-Methylcitrate <=> (Z)-But-2-ene-1,2,3-tricarboxylate. 2-Methylcitrate <=> (Z)-But-2-ene-1,2,3-tricarboxylate + H2O (R04424, EC 4.2.1.79). Catalysed by 2-methylcitrate dehydratase: M8233_06790.
4. (Z)-But-2-ene-1,2,3-tricarboxylate <=> (2S,3R)-3-Hydroxybutane-1,2,3-tricarboxylate. (2S,3R)-3-Hydroxybutane-1,2,3-tricarboxylate <=> (Z)-But-2-ene-1,2,3-tricarboxylate + H2O (R04425, EC 4.2.1.99). Catalysed by aconitate hydratase A / 2-methylisocitrate dehydratase: acnA.
5. (2S,3R)-3-Hydroxybutane-1,2,3-tricarboxylate <=> Succinate. (2S,3R)-3-Hydroxybutane-1,2,3-tricarboxylate <=> Pyruvate + Succinate (R00409, EC 4.1.3.30). Catalysed by isocitrate/methylisocitrate lyase: aceA (M8233_00780); methylisocitrate lyase: prpB (M8233_06795).
6. Succinate <=> Fumarate. Reaction R02164 (sdhA, M8233_02185, sdhC, M8233_02195), as in step 8 of module M00009.
7. Fumarate <=> (S)-Malate. Reaction R01082 (M8233_02360), as in step 9 of module M00009.
8. (S)-Malate <=> Oxaloacetate. Reaction R00342 (M8233_00195), as in step 10 of module M00009. Alternatively: Reaction R00361 (M8233_03950), as in step 10 of module M00009.

UDP-MurNAc biosynthesis, Fru-6P => UDP-MurNAc (module M00995, complete in this genome)
1. D-Fructose 6-phosphate <=> D-Glucosamine 6-phosphate. L-Glutamine + D-Fructose 6-phosphate <=> L-Glutamate + D-Glucosamine 6-phosphate (R00768, EC 2.6.1.16). Catalysed by glutamine---fructose-6-phosphate transaminase (isomerizing): glmS (M8233_08010).
2. D-Glucosamine 6-phosphate <=> alpha-D-Glucosamine 1-phosphate. alpha-D-Glucosamine 1-phosphate <=> D-Glucosamine 6-phosphate (R02060, EC 5.4.2.10). Catalysed by phosphoglucosamine mutase: glmM (M8233_08040).
3. alpha-D-Glucosamine 1-phosphate <=> N-Acetyl-alpha-D-glucosamine 1-phosphate. Acetyl-CoA + alpha-D-Glucosamine 1-phosphate <=> CoA + N-Acetyl-alpha-D-glucosamine 1-phosphate (R05332, EC 2.3.1.157). Catalysed by bifunctional UDP-N-acetylglucosamine pyrophosphorylase / glucosamine-1-phosphate N-acetyltransferase: glmU (M8233_02490).
4. N-Acetyl-alpha-D-glucosamine 1-phosphate <=> UDP-N-acetyl-alpha-D-glucosamine. UTP + N-Acetyl-alpha-D-glucosamine 1-phosphate <=> Diphosphate + UDP-N-acetyl-alpha-D-glucosamine (R00416, EC 2.7.7.23). Catalysed by bifunctional UDP-N-acetylglucosamine pyrophosphorylase / glucosamine-1-phosphate N-acetyltransferase: glmU.
5. UDP-N-acetyl-alpha-D-glucosamine <=> UDP-N-acetyl-3-(1-carboxyvinyl)-D-glucosamine. Phosphoenolpyruvate + UDP-N-acetyl-alpha-D-glucosamine <=> UDP-N-acetyl-3-(1-carboxyvinyl)-D-glucosamine + Orthophosphate (R00660, EC 2.5.1.7). Catalysed by UDP-N-acetylglucosamine 1-carboxyvinyltransferase: murA (M8233_04115).
6. UDP-N-acetyl-3-(1-carboxyvinyl)-D-glucosamine <=> UDP-N-acetylmuramate. UDP-N-acetylmuramate + NAD+ <=> UDP-N-acetyl-3-(1-carboxyvinyl)-D-glucosamine + NADH + H+ (R03191, EC 1.3.1.98). Catalysed by UDP-N-acetylmuramate dehydrogenase: M8233_08370. Alternatively: UDP-N-acetylmuramate + NADP+ <=> UDP-N-acetyl-3-(1-carboxyvinyl)-D-glucosamine + NADPH + H+ (R03192, EC 1.3.1.98). Catalysed by UDP-N-acetylmuramate dehydrogenase: M8233_08370.

Glyoxylate cycle (module M00012, complete in this genome)
1. Acetyl-CoA + Oxaloacetate <=> Citrate. Reaction R00351 (M8233_06800, M8233_07405), as in step 1 of module M00009.
2. Citrate <=> cis-Aconitate. Reaction R01325 (acnA), as in step 2 of module M00009.
3. cis-Aconitate <=> Isocitrate. Reaction R01900 (acnA), as in step 2 of module M00009.
4. Isocitrate <=> Glyoxylate. Isocitrate <=> Succinate + Glyoxylate (R00479, EC 4.1.3.1). Catalysed by isocitrate/methylisocitrate lyase: aceA.
5. Acetyl-CoA + Glyoxylate <=> (S)-Malate. (S)-Malate + CoA <=> Acetyl-CoA + H2O + Glyoxylate (R00472, EC 2.3.3.9). Catalysed by malate synthase: aceB (M8233_00785).
6. (S)-Malate <=> Oxaloacetate. Reaction R00342 (M8233_00195), as in step 10 of module M00009.

Threonine biosynthesis, aspartate => homoserine => threonine (module M00018, complete in this genome)
1. L-Aspartate <=> 4-Phospho-L-aspartate. Reaction R00480 (M8233_01105), as in step 1 of module M00016.
2. 4-Phospho-L-aspartate <=> L-Aspartate 4-semialdehyde. Reaction R02291 (asd), as in step 2 of module M00016.
3. L-Aspartate 4-semialdehyde <=> L-Homoserine. L-Homoserine + NAD+ <=> L-Aspartate 4-semialdehyde + NADH + H+ (R01773, EC 1.1.1.3). Catalysed by homoserine dehydrogenase: M8233_03740. Alternatively: L-Homoserine + NADP+ <=> L-Aspartate 4-semialdehyde + NADPH + H+ (R01775, EC 1.1.1.3). Catalysed by homoserine dehydrogenase: M8233_03740.
4. L-Homoserine <=> O-Phospho-L-homoserine. ATP + L-Homoserine <=> ADP + O-Phospho-L-homoserine (R01771, EC 2.7.1.39). Catalysed by homoserine kinase: thrB (M8233_03750).
5. O-Phospho-L-homoserine <=> L-Threonine. O-Phospho-L-homoserine + H2O <=> L-Threonine + Orthophosphate (R01466, EC 4.2.3.1). Catalysed by threonine synthase: thrC (M8233_03745).

Pyrimidine deoxyribonucleotide biosynthesis, UDP => dTTP (module M00938, complete in this genome)
1. UDP <=> dUDP. Reaction R02018 (nrdE, nrdF), as in step 7 of module M00053.
2. dUDP <=> dUTP. Reaction R02331 (ndk), as in step 8 of module M00053.
3. dUTP <=> dUMP. dUTP + H2O <=> dUMP + Diphosphate (R02100, EC 3.6.1.23). Catalysed by dUTP diphosphatase: dut (M8233_06285).
4. dUMP <=> dTMP. dUMP + 5,10-Methylenetetrahydrofolate <=> Dihydrofolate + dTMP (R02101, EC 2.1.1.45). Catalysed by thymidylate synthase: M8233_08350.
5. dTMP <=> dTDP. ATP + dTMP <=> ADP + dTDP (R02094, EC 2.7.4.9). Catalysed by dTMP kinase: tmk (M8233_01610).
6. dTDP <=> dTTP. ATP + dTDP <=> ADP + dTTP (R02093, EC 2.7.4.6). Catalysed by nucleoside-diphosphate kinase: ndk.

Ornithine biosynthesis, glutamate => ornithine (module M00028, complete in this genome)
1. L-Glutamate <=> N-Acetyl-L-glutamate. Acetyl-CoA + L-Glutamate <=> CoA + N-Acetyl-L-glutamate (R00259, EC 2.3.1.1). Catalysed by amino-acid N-acetyltransferase: M8233_00480; glutamate N-acetyltransferase / amino-acid N-acetyltransferase: argJ (M8233_06905).
2. N-Acetyl-L-glutamate <=> N-Acetyl-L-glutamate 5-phosphate. ATP + N-Acetyl-L-glutamate <=> ADP + N-Acetyl-L-glutamate 5-phosphate (R02649, EC 2.7.2.8). Catalysed by acetylglutamate kinase: argB (M8233_06900).
3. N-Acetyl-L-glutamate 5-phosphate <=> N-Acetyl-L-glutamate 5-semialdehyde. N-Acetyl-L-glutamate 5-semialdehyde + Orthophosphate + NADP+ <=> N-Acetyl-L-glutamate 5-phosphate + NADPH + H+ (R03443, EC 1.2.1.38). Catalysed by N-acetyl-gamma-glutamyl-phosphate reductase: argC (M8233_06910).
4. N-Acetyl-L-glutamate 5-semialdehyde <=> N-Acetylornithine. N-Acetylornithine + 2-Oxoglutarate <=> N-Acetyl-L-glutamate 5-semialdehyde + L-Glutamate (R02283, EC 2.6.1.11). Catalysed by acetylornithine/N-succinyldiaminopimelate aminotransferase: M8233_06895.
5. N-Acetylornithine <=> L-Ornithine. N-Acetylornithine + L-Glutamate <=> L-Ornithine + N-Acetyl-L-glutamate (R02282, EC 2.3.1.35). Catalysed by glutamate N-acetyltransferase / amino-acid N-acetyltransferase: argJ.

Guanine ribonucleotide biosynthesis, IMP => GDP,GTP (module M00050, complete in this genome)
1. IMP <=> Xanthosine 5'-phosphate. IMP + NAD+ + H2O <=> Xanthosine 5'-phosphate + NADH + H+ (R01130, EC 1.1.1.205). Catalysed by IMP dehydrogenase: M8233_07875, guaB (M8233_07880).
2. Xanthosine 5'-phosphate <=> GMP. ATP + Xanthosine 5'-phosphate + Ammonia <=> AMP + Diphosphate + GMP (R01230, EC 6.3.5.2). Catalysed by GMP synthase (glutamine-hydrolysing): M8233_01365, guaA (M8233_07860). Alternatively: ATP + Xanthosine 5'-phosphate + L-Glutamine + H2O <=> AMP + Diphosphate + GMP + L-Glutamate (R01231, EC 6.3.5.2). Catalysed by GMP synthase (glutamine-hydrolysing): M8233_01365, guaA.
3. GMP <=> GDP. ATP + GMP <=> ADP + GDP (R00332, EC 2.7.4.8). Catalysed by guanylate kinase: gmk (M8233_05965).
4. GDP <=> GTP. ATP + GDP <=> ADP + GTP (R00330, EC 2.7.4.6). Catalysed by nucleoside-diphosphate kinase: ndk.

Pyrimidine ribonucleotide biosynthesis, UMP => UDP/UTP,CDP/CTP (module M00052, complete in this genome)
1. UMP <=> UDP. ATP + UMP <=> ADP + UDP (R00158, EC 2.7.4.22). Catalysed by uridylate kinase: pyrH (M8233_03115).
2. UDP <=> UTP. ATP + UDP <=> ADP + UTP (R00156, EC 2.7.4.6). Catalysed by nucleoside-diphosphate kinase: ndk.
3. UTP <=> CTP. ATP + UTP + Ammonia <=> ADP + Orthophosphate + CTP (R00571, EC 6.3.4.2). Catalysed by CTP synthase: M8233_06805. Alternatively: ATP + UTP + L-Glutamine + H2O <=> ADP + Orthophosphate + CTP + L-Glutamate (R00573, EC 6.3.4.2). Catalysed by CTP synthase: M8233_06805.
4. CTP <=> CDP. ATP + CDP <=> ADP + CTP (R00570, EC 2.7.4.6). Catalysed by nucleoside-diphosphate kinase: ndk.

Pentose phosphate pathway, non-oxidative phase, fructose-6P => ribose-5P (module M00007, complete in this genome)
1. D-Fructose 6-phosphate + D-Glyceraldehyde 3-phosphate <=> D-Erythrose 4-phosphate + D-Xylulose 5-phosphate (R01067, EC 2.2.1.1). Catalysed by transketolase: tkt (M8233_05405).
2. D-Erythrose 4-phosphate + D-Fructose 6-phosphate <=> Sedoheptulose 7-phosphate + D-Glyceraldehyde 3-phosphate. Sedoheptulose 7-phosphate + D-Glyceraldehyde 3-phosphate <=> D-Erythrose 4-phosphate + D-Fructose 6-phosphate (R08575, EC 2.2.1.2). Catalysed by transaldolase: tal (M8233_05400).
3. Sedoheptulose 7-phosphate + D-Glyceraldehyde 3-phosphate <=> D-Ribose 5-phosphate + D-Xylulose 5-phosphate (R01641, EC 2.2.1.1). Catalysed by transketolase: tkt.
4. D-Xylulose 5-phosphate <=> D-Ribulose 5-phosphate. D-Ribulose 5-phosphate <=> D-Xylulose 5-phosphate (R01529, EC 5.1.3.1). Catalysed by ribulose-phosphate 3-epimerase: rpe (M8233_05040).
5. D-Ribulose 5-phosphate <=> D-Ribose 5-phosphate. D-Ribose 5-phosphate <=> D-Ribulose 5-phosphate (R01056, EC 5.3.1.6). Catalysed by ribose 5-phosphate isomerase B: M8233_04575.

Coenzyme A biosynthesis, pantothenate => CoA (module M00120, complete in this genome)
1. Pantothenate <=> D-4'-Phosphopantothenate. ATP + Pantothenate <=> ADP + D-4'-Phosphopantothenate (R03018, EC 2.7.1.33). Catalysed by type I pantothenate kinase: coaA (M8233_08020).
2. D-4'-Phosphopantothenate <=> (R)-4'-Phosphopantothenoyl-L-cysteine. CTP + D-4'-Phosphopantothenate + L-Cysteine <=> CMP + Diphosphate + (R)-4'-Phosphopantothenoyl-L-cysteine (R04231, EC 6.3.2.5). Catalysed by phosphopantothenoylcysteine decarboxylase / phosphopantothenate---cysteine ligase: coaBC (M8233_05955).
3. (R)-4'-Phosphopantothenoyl-L-cysteine <=> Pantetheine 4'-phosphate. (R)-4'-Phosphopantothenoyl-L-cysteine <=> Pantetheine 4'-phosphate + CO2 (R03269, EC 4.1.1.36). Catalysed by phosphopantothenoylcysteine decarboxylase / phosphopantothenate---cysteine ligase: coaBC.
4. Pantetheine 4'-phosphate <=> Dephospho-CoA. ATP + Pantetheine 4'-phosphate <=> Diphosphate + Dephospho-CoA (R03035, EC 2.7.7.3). Catalysed by pantetheine-phosphate adenylyltransferase: coaD (M8233_04165).
5. Dephospho-CoA <=> CoA. ATP + Dephospho-CoA <=> ADP + CoA (R00130, EC 2.7.1.24). Catalysed by dephospho-CoA kinase: coaE (M8233_05280).

Methionine degradation (module M00035, complete in this genome)
1. L-Methionine <=> S-Adenosyl-L-methionine. Orthophosphate + Diphosphate + S-Adenosyl-L-methionine <=> ATP + L-Methionine + H2O (R00177, EC 2.5.1.6). Catalysed by S-adenosylmethionine synthetase: metK (M8233_05950).
2. S-Adenosyl-L-methionine <=> S-Adenosyl-L-homocysteine. S-Adenosyl-L-methionine + DNA cytosine <=> S-Adenosyl-L-homocysteine + 5-Methylcytosine in DNA (R04858, EC 2.1.1.37). Catalysed by DNA (cytosine-5)-methyltransferase 1: dcm (M8233_09830).
3. S-Adenosyl-L-homocysteine <=> L-Homocysteine. S-Adenosyl-L-homocysteine + H2O <=> Adenosine + L-Homocysteine (R00192, EC 3.13.2.1). Catalysed by adenosylhomocysteinase: ahcY (M8233_02425).
4. L-Serine + L-Homocysteine <=> L-Cystathionine. L-Serine + L-Homocysteine <=> L-Cystathionine + H2O (R01290, EC 4.2.1.22). Catalysed by cystathionine beta-synthase: M8233_08420.

Adenine ribonucleotide biosynthesis, IMP => ADP,ATP (module M00049, complete in this genome)
1. IMP <=> N6-(1,2-Dicarboxyethyl)-AMP. GTP + IMP + L-Aspartate <=> GDP + Orthophosphate + N6-(1,2-Dicarboxyethyl)-AMP (R01135, EC 6.3.4.4). Catalysed by adenylosuccinate synthase: M8233_00870.
2. N6-(1,2-Dicarboxyethyl)-AMP <=> AMP. N6-(1,2-Dicarboxyethyl)-AMP <=> Fumarate + AMP (R01083, EC 4.3.2.2). Catalysed by adenylosuccinate lyase: purB.
3. AMP <=> ADP. ATP + AMP <=> 2 ADP (R00127, EC 2.7.4.3). Catalysed by adenylate kinase: M8233_08105.
4. ADP <=> ATP. ATP + NDP <=> ADP + Nucleoside triphosphate (R00331, EC 2.7.4.6). Catalysed by nucleoside-diphosphate kinase: ndk.

Histidine degradation, histidine => N-formiminoglutamate => glutamate (module M00045, complete in this genome)
1. L-Histidine <=> Urocanate. L-Histidine <=> Urocanate + Ammonia (R01168, EC 4.3.1.3). Catalysed by histidine ammonia-lyase: hutH (M8233_00910).
2. Urocanate <=> 4-Imidazolone-5-propanoate. 4-Imidazolone-5-propanoate <=> Urocanate + H2O (R02914, EC 4.2.1.49). Catalysed by urocanate hydratase: M8233_00895.
3. 4-Imidazolone-5-propanoate <=> N-Formimino-L-glutamate. 4-Imidazolone-5-propanoate + H2O <=> N-Formimino-L-glutamate (R02288, EC 3.5.2.7). Catalysed by imidazolonepropionase: hutI (M8233_00905).
4. N-Formimino-L-glutamate <=> N-Formyl-L-glutamate. Reaction R02286.
5. N-Formyl-L-glutamate <=> L-Glutamate. Reaction R00525.
Alternative to steps 4-5: N-Formimino-L-glutamate <=> L-Glutamate. N-Formimino-L-glutamate + H2O <=> L-Glutamate + Formamide (R02285, EC 3.5.3.8). Catalysed by formiminoglutamase: hutG (M8233_00945).

Betaine biosynthesis, choline => betaine (module M00555, complete in this genome)
1. Choline <=> Betaine aldehyde. Choline + Oxygen <=> Betaine aldehyde + Hydrogen peroxide (R01022, EC 1.1.3.17). Catalysed by choline oxidase: M8233_07735.
2. Betaine aldehyde <=> Betaine. Betaine aldehyde + NAD+ + H2O <=> Betaine + NADH + 2 H+ (R02565, EC 1.2.1.8). Catalysed by betaine-aldehyde dehydrogenase: M8233_07730. Alternatively: Betaine aldehyde + NADP+ + H2O <=> Betaine + NADPH + 2 H+ (R02566, EC 1.2.1.8). Catalysed by betaine-aldehyde dehydrogenase: M8233_07730. Alternatively: Betaine aldehyde + Oxygen + H2O <=> Betaine + Hydrogen peroxide (R08211, EC 1.1.3.17). Catalysed by choline oxidase: M8233_07735.

Glycine cleavage system (module M00621, complete in this genome)
1. Glycine + Lipoylprotein <=> [Protein]-S8-aminomethyldihydrolipoyllysine + CO2 (R03425, EC 1.4.4.2). Catalysed by glycine cleavage system P protein (glycine dehydrogenase): gcvP (M8233_01265).
2. [Protein]-S8-aminomethyldihydrolipoyllysine + Tetrahydrofolate <=> Dihydrolipoylprotein + 5,10-Methylenetetrahydrofolate + Ammonia (R04125, EC 2.1.2.10). Catalysed by glycine cleavage system T protein (aminomethyltransferase): gcvT (M8233_01270).
3. Dihydrolipoylprotein <=> Lipoylprotein. Dihydrolipoylprotein + NAD+ <=> Lipoylprotein + NADH + H+ (R03815, EC 1.8.1.4). Catalysed by dihydrolipoyl dehydrogenase: lpdA.
4. From the substrate of step 2: Glycine + Tetrahydrofolate <=> Ammonia + 5,10-Methylenetetrahydrofolate. Glycine + Tetrahydrofolate + NAD+ <=> 5,10-Methylenetetrahydrofolate + Ammonia + CO2 + NADH + H+ (R01221, EC 1.4.1.27). Catalysed by glycine cleavage system P protein (glycine dehydrogenase): gcvP; dihydrolipoyl dehydrogenase: lpdA; glycine cleavage system T protein (aminomethyltransferase): gcvT; glycine cleavage system H protein: gcvH (M8233_06655).

Leucine biosynthesis, 2-oxoisovalerate => 2-oxoisocaproate (module M00432, complete in this genome)
1. 3-Methyl-2-oxobutanoic acid + Acetyl-CoA <=> alpha-Isopropylmalate. alpha-Isopropylmalate + CoA <=> Acetyl-CoA + 3-Methyl-2-oxobutanoic acid + H2O (R01213, EC 2.3.3.13). Catalysed by 2-isopropylmalate synthase: leuA (M8233_05835).
2. alpha-Isopropylmalate => (2R,3S)-3-Isopropylmalate. alpha-Isopropylmalate <=> 2-Isopropylmaleate + H2O (R03968, EC 4.2.1.33). Catalysed by 3-isopropylmalate/(R)-2-methylmalate dehydratase large subunit: leuC (M8233_04105); 3-isopropylmalate/(R)-2-methylmalate dehydratase small subunit: leuD (M8233_04110). Then: (2R,3S)-3-Isopropylmalate <=> 2-Isopropylmaleate + H2O (R04001, EC 4.2.1.33). Catalysed by 3-isopropylmalate/(R)-2-methylmalate dehydratase large subunit: leuC; 3-isopropylmalate/(R)-2-methylmalate dehydratase small subunit: leuD.
3. (2R,3S)-3-Isopropylmalate <=> 4-Methyl-2-oxopentanoate. (2R,3S)-3-Isopropylmalate + NAD+ <=> (2S)-2-Isopropyl-3-oxosuccinate + NADH + H+ (R04426, EC 1.1.1.85). Catalysed by 3-isopropylmalate dehydrogenase: M8233_04030. Then: 4-Methyl-2-oxopentanoate + CO2 <=> (2S)-2-Isopropyl-3-oxosuccinate (R01652). Non-enzymatic.

dTDP-L-Rha biosynthesis, Glc-1P => dTDP-L-Rha (module M00793, complete in this genome)
1. D-Glucose 1-phosphate <=> dTDP-glucose. dTTP + D-Glucose 1-phosphate <=> Diphosphate + dTDP-glucose (R02328, EC 2.7.7.24). Catalysed by glucose-1-phosphate thymidylyltransferase: rfbA (M8233_02580).
2. dTDP-glucose <=> dTDP-4-oxo-6-deoxy-D-glucose. dTDP-glucose <=> dTDP-4-oxo-6-deoxy-D-glucose + H2O (R06513, EC 4.2.1.46). Catalysed by dTDP-glucose 4,6-dehydratase: rfbB (M8233_02610).
3. dTDP-4-oxo-6-deoxy-D-glucose <=> dTDP-4-dehydro-beta-L-rhamnose (R06514, EC 5.1.3.13). Catalysed by dTDP-4-dehydrorhamnose 3,5-epimerase/reductase: M8233_02615.
4. dTDP-4-dehydro-beta-L-rhamnose <=> dTDP-L-rhamnose. dTDP-L-rhamnose + NADP+ <=> dTDP-4-dehydro-beta-L-rhamnose + NADPH + H+ (R02777, EC 1.1.1.133). Catalysed by dTDP-4-dehydrorhamnose 3,5-epimerase/reductase: M8233_02615.

Lipoic acid biosynthesis, plants and bacteria, octanoyl-ACP => dihydrolipoyl-E2/H (module M00881, complete in this genome)
1. Octanoyl-[acp] <=> [Lipoyl-carrier protein E2]-N6-octanoyl-L-lysine. Octanoyl-[acp] + Lipoyl-carrier protein E2 <=> [Lipoyl-carrier protein E2]-N6-octanoyl-L-lysine + Acyl-carrier protein (R12427, EC 2.3.1.181). Catalysed by lipoyl(octanoyl) transferase: lipB (M8233_06405).
2. [Lipoyl-carrier protein E2]-N6-octanoyl-L-lysine <=> Enzyme N6-(dihydrolipoyl)lysine. [Lipoyl-carrier protein E2]-N6-octanoyl-L-lysine + [Fe-S] cluster scaffold protein carrying a [4Fe-4S]2+ cluster + 2 S-Adenosyl-L-methionine + 2 Reduced [2Fe-2S] ferredoxin + 8 H+ <=> Enzyme N6-(dihydrolipoyl)lysine + [Fe-S] cluster scaffold protein + 2 Hydrogen sulfide + 4 Fe2+ + 2 L-Methionine + 2 5'-Deoxyadenosine + 2 Oxidized [2Fe-2S] ferredoxin (R12423, EC 2.8.1.8). Catalysed by lipoyl synthase: lipA (M8233_06410).
3. From the substrate of step 1: Octanoyl-[acp] <=> [Glycine cleavage system H]-N6-octanoyl-L-lysine. Octanoyl-[acp] + Glycine cleavage system H <=> [Glycine cleavage system H]-N6-octanoyl-L-lysine + Acyl-carrier protein (R12428, EC 2.3.1.181). Catalysed by lipoyl(octanoyl) transferase: lipB.
4. [Glycine cleavage system H]-N6-octanoyl-L-lysine <=> Dihydrolipoylprotein. [Glycine cleavage system H]-N6-octanoyl-L-lysine + [Fe-S] cluster scaffold protein carrying a [4Fe-4S]2+ cluster + 2 S-Adenosyl-L-methionine + 2 Reduced [2Fe-2S] ferredoxin + 8 H+ <=> Dihydrolipoylprotein + [Fe-S] cluster scaffold protein + 2 Hydrogen sulfide + 4 Fe2+ + 2 L-Methionine + 2 5'-Deoxyadenosine + 2 Oxidized [2Fe-2S] ferredoxin (R12424, EC 2.8.1.8). Catalysed by lipoyl synthase: lipA.

Serine biosynthesis, glycerate-3P => serine (module M00020, complete in this genome)
1. 3-Phospho-D-glycerate <=> 3-Phosphonooxypyruvate. 3-Phospho-D-glycerate + NAD+ <=> 3-Phosphonooxypyruvate + NADH + H+ (R01513, EC 1.1.1.95). Catalysed by D-3-phosphoglycerate dehydrogenase / 2-oxoglutarate reductase: serA (M8233_04015).
2. 3-Phosphonooxypyruvate <=> O-Phospho-L-serine. O-Phospho-L-serine + 2-Oxoglutarate <=> 3-Phosphonooxypyruvate + L-Glutamate (R04173, EC 2.6.1.52). Catalysed by phosphoserine aminotransferase: serC (M8233_01850).
3. O-Phospho-L-serine <=> L-Serine. O-Phospho-L-serine + H2O <=> L-Serine + Orthophosphate (R00582, EC 3.1.3.3). Catalysed by phosphoserine phosphatase: serB (M8233_05490).

C10-C20 isoprenoid biosynthesis, bacteria (module M00364, complete in this genome)
1. Dimethylallyl diphosphate + Isopentenyl diphosphate <=> Geranyl diphosphate. Dimethylallyl diphosphate + Isopentenyl diphosphate <=> Diphosphate + Geranyl diphosphate (R01658, EC 2.5.1.1). Catalysed by geranylgeranyl diphosphate synthase, type I: M8233_06585.
2. Geranyl diphosphate + Isopentenyl diphosphate <=> trans,trans-Farnesyl diphosphate. Geranyl diphosphate + Isopentenyl diphosphate <=> Diphosphate + trans,trans-Farnesyl diphosphate (R02003, EC 2.5.1.10). Catalysed by geranylgeranyl diphosphate synthase, type I: M8233_06585.
3. trans,trans-Farnesyl diphosphate + Isopentenyl diphosphate <=> Geranylgeranyl diphosphate. trans,trans-Farnesyl diphosphate + Isopentenyl diphosphate <=> Diphosphate + Geranylgeranyl diphosphate (R02061, EC 2.5.1.29). Catalysed by geranylgeranyl diphosphate synthase, type I: M8233_06585.

Proline biosynthesis, glutamate => proline (module M00015, complete in this genome)
1. L-Glutamate <=> L-Glutamyl 5-phosphate. ATP + L-Glutamate <=> ADP + L-Glutamyl 5-phosphate (R00239, EC 2.7.2.11). Catalysed by glutamate 5-kinase: proB (M8233_04735).
2. L-Glutamyl 5-phosphate <=> L-Glutamate 5-semialdehyde. L-Glutamate 5-semialdehyde + Orthophosphate + NADP+ <=> L-Glutamyl 5-phosphate + NADPH + H+ (R03313, EC 1.2.1.41). Catalysed by glutamate-5-semialdehyde dehydrogenase: M8233_04740.
3. L-Glutamate 5-semialdehyde <=> (S)-1-Pyrroline-5-carboxylate. L-Glutamate 5-semialdehyde <=> (S)-1-Pyrroline-5-carboxylate + H2O (R03314). Non-enzymatic.
4. (S)-1-Pyrroline-5-carboxylate <=> L-Proline. L-Proline + NADP+ <=> (S)-1-Pyrroline-5-carboxylate + NADPH + H+ (R01251, EC 1.5.1.2). Catalysed by pyrroline-5-carboxylate reductase: proC (M8233_08645).

UDP-Glc biosynthesis, Glc => UDP-Glc (module M00549, complete in this genome)
1. alpha-D-Glucose <=> alpha-D-Glucose 6-phosphate. Reaction R02189 (M8233_06460), as in step 1 of module M00001.
2. alpha-D-Glucose 6-phosphate <=> D-Glucose 1-phosphate. D-Glucose 1-phosphate <=> alpha-D-Glucose 6-phosphate (R00959, EC 5.4.2.2). Catalysed by phosphoglucomutase: pgm (M8233_00250).
3. D-Glucose 1-phosphate <=> UDP-glucose. UTP + D-Glucose 1-phosphate <=> Diphosphate + UDP-glucose (R00289, EC 2.7.7.9). Catalysed by UTP--glucose-1-phosphate uridylyltransferase: galU (M8233_04170).

Arginine biosynthesis, ornithine => arginine (module M00844, complete in this genome)
1. Carbamoyl phosphate + L-Ornithine <=> L-Citrulline. Carbamoyl phosphate + L-Ornithine <=> Orthophosphate + L-Citrulline (R01398, EC 2.1.3.3). Catalysed by ornithine carbamoyltransferase: argF (M8233_06890).
2. L-Citrulline + L-Aspartate <=> N-(L-Arginino)succinate. ATP + L-Citrulline + L-Aspartate <=> AMP + Diphosphate + N-(L-Arginino)succinate (R01954, EC 6.3.4.5). Catalysed by argininosuccinate synthase: M8233_06875.
3. N-(L-Arginino)succinate <=> L-Arginine + Fumarate. N-(L-Arginino)succinate <=> Fumarate + L-Arginine (R01086, EC 4.3.2.1). Catalysed by argininosuccinate lyase: argH (M8233_06870).

GDP-Man biosynthesis, Fru-6P => GDP-Man (module M01000, complete in this genome)
1. D-Fructose 6-phosphate <=> D-Mannose 6-phosphate. D-Mannose 6-phosphate <=> D-Fructose 6-phosphate (R00772, EC 5.3.1.8). Catalysed by mannose-6-phosphate isomerase: manA (M8233_02380).
2. D-Mannose 6-phosphate <=> D-Mannose 1-phosphate (R01818, EC 5.4.2.8). Catalysed by phosphomannomutase: M8233_01535, M8233_02710.
3. D-Mannose 1-phosphate <=> GDP-mannose. GTP + D-Mannose 1-phosphate <=> Diphosphate + GDP-mannose (R00885, EC 2.7.7.13). Catalysed by mannose-1-phosphate guanylyltransferase: M8233_02205.

Cysteine biosynthesis, serine => cysteine (module M00021, complete in this genome)
1. L-Serine <=> O-Acetyl-L-serine. L-Serine + Acetyl-CoA <=> O-Acetyl-L-serine + CoA (R00586, EC 2.3.1.30). Catalysed by serine O-acetyltransferase: cysE (M8233_04410).
2. O-Acetyl-L-serine + Hydrogen sulfide <=> L-Cysteine. O-Acetyl-L-serine + Hydrogen sulfide <=> L-Cysteine + Acetate (R00897, EC 2.5.1.47). Catalysed by cysteine synthase: cysK (M8233_04415).

Phosphate acetyltransferase-acetate kinase pathway, acetyl-CoA => acetate (module M00579, complete in this genome)
1. Acetyl-CoA <=> Acetyl phosphate. Acetyl-CoA + Orthophosphate <=> CoA + Acetyl phosphate (R00230, EC 2.3.1.8). Catalysed by phosphate acetyltransferase: pta (M8233_00645).
2. Acetyl phosphate <=> Acetate. ATP + Acetate <=> ADP + Acetyl phosphate (R00315, EC 2.7.2.1). Catalysed by acetate kinase: M8233_00640.

Proline degradation, proline => glutamate (module M00970, complete in this genome)
1. L-Proline <=> (S)-1-Pyrroline-5-carboxylate. L-Proline + Quinone <=> (S)-1-Pyrroline-5-carboxylate + Hydroquinone (R01253, EC 1.5.5.2). Catalysed by RHH-type transcriptional regulator, proline utilization regulon repressor / proline dehydrogenase / delta 1-pyrroline-5-carboxylate dehydrogenase: M8233_09215.
2. (S)-1-Pyrroline-5-carboxylate <=> L-Glutamate 5-semialdehyde. L-Glutamate 5-semialdehyde <=> (S)-1-Pyrroline-5-carboxylate + H2O (R03314). Non-enzymatic.
3. L-Glutamate 5-semialdehyde <=> L-Glutamate. L-Glutamate 5-semialdehyde + NADP+ + H2O <=> L-Glutamate + NADPH + H+ (R13148, EC 1.2.1.88). Catalysed by RHH-type transcriptional regulator, proline utilization regulon repressor / proline dehydrogenase / delta 1-pyrroline-5-carboxylate dehydrogenase: M8233_09215.

UDP-ManNAcA biosynthesis, UDP-GlcNAc => UDP-ManNAcA (module M01014, complete in this genome)
1. UDP-N-acetyl-alpha-D-glucosamine <=> UDP-N-acetyl-D-mannosamine (R00420, EC 5.1.3.14). Catalysed by UDP-N-acetylglucosamine 2-epimerase (non-hydrolysing): wecB (M8233_04235).
2. UDP-N-acetyl-D-mannosamine <=> UDP-N-acetyl-D-mannosaminouronate. UDP-N-acetyl-D-mannosamine + 2 NAD+ + H2O <=> UDP-N-acetyl-D-mannosaminouronate + 2 NADH + 2 H+ (R03317, EC 1.1.1.336). Catalysed by UDP-N-acetyl-D-mannosaminuronic acid dehydrogenase: wecC (M8233_04210).

Pentose phosphate pathway (Pentose phosphate cycle) (module M00004, partly present)
1. beta-D-Glucose 6-phosphate <=> D-Glucono-1,5-lactone 6-phosphate. beta-D-Glucose 6-phosphate + NADP+ <=> D-Glucono-1,5-lactone 6-phosphate + NADPH + H+ (R02736, EC 1.1.1.363, 1.1.1.49). Catalysed by glucose-6-phosphate 1-dehydrogenase: zwf (M8233_05390). Alternatively: beta-D-Glucose 6-phosphate + NAD+ <=> D-Glucono-1,5-lactone 6-phosphate + NADH + H+ (R10907, EC 1.1.1.363). Catalysed by glucose-6-phosphate 1-dehydrogenase: zwf.
2. D-Glucono-1,5-lactone 6-phosphate <=> 6-Phospho-D-gluconate. Reaction R02035.
